A KEGG organism pathway
Organism: Halomonas sp. MS1 (Prokaryotes > Bacteria > other Gammaproteobacteria > Halomonas)
Derived from the reference map by orthology, which does not show that the pathway is active here.
Only part of this genome's gene assignments is listed here.

[Genes]
  xthA (NF683_19130): exodeoxyribonuclease III [K01142; EC 3.1.11.2]
  nfo (NF683_18570): deoxyribonuclease IV [K01151; EC 3.1.21.2]
  NF683_04240: DNA-3-methyladenine glycosylase I [K01246; EC 3.2.2.20]
  ligB (NF683_07435): DNA ligase (NAD+) [K01972; EC 6.5.1.2]
  ligA (NF683_11065): DNA ligase (NAD+) [K01972; EC 6.5.1.2]
  polA (NF683_03315): DNA polymerase I [K02335; EC 2.7.7.7]
  mutY (NF683_03380): A/G-specific adenine glycosylase [K03575; EC 3.2.2.31]
  ung (NF683_16230): uracil-DNA glycosylase [K03648; EC 3.2.2.27]
  nei (NF683_17235): endonuclease VIII [K05522; EC 3.2.2.-, 4.2.99.18]
  mutM (NF683_09840): formamidopyrimidine-DNA glycosylase [K10563; EC 3.2.2.23, 4.2.99.18]
  nth (NF683_17915): endonuclease III [K10773; EC 3.2.2.-, 4.2.99.18]

The pathway described above: Base excision repair - Halomonas sp. MS1
KEGG pathway hams03410
Class: Genetic Information Processing > Replication and repair
